Reactions with no subsystem in Methanococcus maripaludis S2 (part 2 of 2)
Subsystem of 2014_05_05_model (marichards/methanococcus), a genome-scale metabolic model of Methanococcus maripaludis S2. It holds 216 reactions and 98 genes.

103. Phosphatidylglycerol synthase (n-C18:0) (rxn09113_c0), EC 2.7.8.5
   CDP-1_2-dioctadecanoylglycerol + Glycerol-3-phosphate → CMP + Phosphatidylglycerophosphate_dioctadecanoyl  (cytosol)
   Genes: unknown gene

104. phosphatidylglycerol phosphate phosphatase (n-C18:0) (rxn09106_c0), EC 3.1.3.27
   H2O + Phosphatidylglycerophosphate_dioctadecanoyl → H + Phosphate + Phosphatidylglycerol_dioctadecanoyl  (cytosol)
   Genes: fig|267377.1.peg.1631

105. stearoyl-cardiolipin synthase (rxn10336_c0)
   2 Phosphatidylglycerol_dioctadecanoyl → Glycerol + Stearoylcardiolipin_B._subtilis  (cytosol)
   Genes: unknown gene

106. fatty acid synthase (n-C14:0) (rxn09437_c0)
   CO2 + CoA + H2O + 2 NADP + Myristic_acid → 3 H + 2 NADPH + ddca + Malonyl-CoA  (cytosol)
   Genes: unknown gene

107. acyl-[acyl-carrier-protein] synthetase  (n-C12:0) (rxn08020_c0), EC 6.2.1.20
   H + ATP + ACP + ddca → PPi + AMP + Dodecanoyl-ACP  (cytosol)
   Genes: unknown gene

108. 3-hydroxy-myristoyl-ACP synthesis (rxn10100_c0)
   2 H + NADPH + Malonyl-acyl-carrierprotein- + Dodecanoyl-ACP → CO2 + NADP + ACP + HMA  (cytosol)
   Genes: unknown gene

109. C180SN (rxn10954_c0)
   7 CO2 + 8 H2O + 16 NADP + 7 ACP + Octadecanoyl-ACP → 23 H + 16 NADPH + 7 Malonyl-acyl-carrierprotein- + Acetoacetyl-ACP  (cytosol)
   Genes: unknown gene

110. 5-methyl-hexanoyl-ACP:malonyl-[acyl-carrier-protein] C-acyltransferase (decarboxylating) (rxn05388_c0), EC 2.3.1.0
   H + 5-methyl-hexanoyl-ACP + Malonyl-acyl-carrierprotein- → CO2 + ACP + 7-methyl-3-oxo-octanoyl-ACP  (cytosol)
   Genes: fig|267377.1.peg.1211

111. 7-methyl-3-oxo-octanoyl-ACP:NADP+ oxidoreductase (rxn05389_c0), EC 1.1.1.0
   H + NADPH + 7-methyl-3-oxo-octanoyl-ACP → NADP + 7-methyl-3-hydroxy-octanoyl-ACP  (cytosol)
   Genes: unknown gene

112. 7-methyl-3-hydroxy-octanoyl-ACP hydro-lyase (rxn05390_c0), EC 4.2.1.0
   7-methyl-3-hydroxy-octanoyl-ACP → H2O + 7-methyl-trans-oct-2-enoyl-ACP  (cytosol)
   Genes: unknown gene

113. 7-methyl-trans-oct-2-enoyl-ACP:NADP+ oxidoreductase (A-specific) (rxn05391_c0), EC 1.3.1.0
   H + NADPH + 7-methyl-trans-oct-2-enoyl-ACP → NADP + 7-methyl-octanoyl-ACP  (cytosol)
   Genes: unknown gene

114. 7-methyl-octanoyl-ACP:malonyl-[acyl-carrier-protein] C-acyltransferase (decarboxylating) (rxn05392_c0), EC 2.3.1.0
   H + Malonyl-acyl-carrierprotein- + 7-methyl-octanoyl-ACP → CO2 + ACP + 9-methyl-3-oxo-decanoyl-ACP  (cytosol)
   Genes: fig|267377.1.peg.1211

115. 9-methyl-3-oxo-decanoyl-ACP:NADP+ oxidoreductase (rxn05393_c0), EC 1.1.1.0
   H + NADPH + 9-methyl-3-oxo-decanoyl-ACP → NADP + 9-methyl-3-hydroxy-decanoyl-ACP  (cytosol)
   Genes: unknown gene

116. 9-methyl-3-hydroxy-decanoyl-ACP hydro-lyase (rxn05394_c0), EC 4.2.1.0
   9-methyl-3-hydroxy-decanoyl-ACP → H2O + 9-methyl-trans-dec-2-enoyl-ACP  (cytosol)
   Genes: unknown gene

117. 9-methyl-trans-dec-2-enoyl-ACP:NADP+ oxidoreductase (A-specific) (rxn05395_c0), EC 1.3.1.0
   H + NADPH + 9-methyl-trans-dec-2-enoyl-ACP → NADP + 9-methyl-decanoyl-ACP  (cytosol)
   Genes: unknown gene

118. 9-methyl-decanoyl-ACP:malonyl-[acyl-carrier-protein] C-acyltransferase (decarboxylating) (rxn05396_c0), EC 2.3.1.0
   H + Malonyl-acyl-carrierprotein- + 9-methyl-decanoyl-ACP → CO2 + ACP + 11-methyl-3-oxo-dodecanoyl-ACP  (cytosol)
   Genes: fig|267377.1.peg.1211

119. 11-methyl-3-oxo-dodecanoyl-ACP:NADP+ oxidoreductase (rxn05397_c0), EC 1.1.1.0
   H + NADPH + 11-methyl-3-oxo-dodecanoyl-ACP → NADP + 11-methyl-3-hydroxy-dodecanoyl-ACP  (cytosol)
   Genes: unknown gene

120. 11-methyl-3-hydroxy-dodecanoyl-ACP hydro-lyase (rxn05398_c0), EC 4.2.1.0
   11-methyl-3-hydroxy-dodecanoyl-ACP → H2O + 11-methyl-trans-dodec-2-enoyl-ACP  (cytosol)
   Genes: unknown gene

121. 11-methyl-trans-dodec-2-enoyl-ACP:NADP+ oxidoreductase (A-specific) (rxn05399_c0), EC 1.3.1.0
   H + NADPH + 11-methyl-trans-dodec-2-enoyl-ACP → NADP + 11-methyl-dodecanoyl-ACP  (cytosol)
   Genes: unknown gene

122. 11-methyl-dodecanoyl-ACP:malonyl-[acyl-carrier-protein] C-acyltransferase (decarboxylating) (rxn05400_c0), EC 2.3.1.0
   H + Malonyl-acyl-carrierprotein- + 11-methyl-dodecanoyl-ACP → CO2 + ACP + 13-methyl-3-oxo-tetra-decanoyl-ACP  (cytosol)
   Genes: fig|267377.1.peg.1211

123. 13-methyl-3-oxo-tetra-decanoyl-ACP:NADP+ oxidoreductase (rxn05401_c0), EC 1.1.1.0
   H + NADPH + 13-methyl-3-oxo-tetra-decanoyl-ACP → NADP + 13-methyl-3-hydroxy-tetra-decanoyl-ACP  (cytosol)
   Genes: unknown gene

124. 13-methyl-3-hydroxy-tetra-decanoyl-ACP hydro-lyase (rxn05402_c0), EC 4.2.1.0
   13-methyl-3-hydroxy-tetra-decanoyl-ACP → H2O + 13-methyl-trans-tetra-dec-2-enoyl-ACP  (cytosol)
   Genes: unknown gene

125. 13-methyl-trans-tetra-dec-2-enoyl-ACP:NADP+ oxidoreductase (A-specific) (rxn05403_c0), EC 1.3.1.0
   H + NADPH + 13-methyl-trans-tetra-dec-2-enoyl-ACP → NADP + 13-methyl-tetra-decanoyl-ACP  (cytosol)
   Genes: unknown gene

126. 13-methyl-tetra-decanoyl-ACP:malonyl-[acyl-carrier-protein] C-acyltransferase (decarboxylating) (rxn05404_c0), EC 2.3.1.0
   H + Malonyl-acyl-carrierprotein- + 13-methyl-tetra-decanoyl-ACP → CO2 + ACP + 15-methyl-3-oxo-hexa-decanoyl-ACP  (cytosol)
   Genes: fig|267377.1.peg.1211

127. 15-methyl-3-oxo-hexa-decanoyl-ACP:NADP+ oxidoreductase (rxn05405_c0), EC 1.1.1.0
   H + NADPH + 15-methyl-3-oxo-hexa-decanoyl-ACP → NADP + 15-methyl-3-hydroxy-hexa-decanoyl-ACP  (cytosol)
   Genes: unknown gene

128. 15-methyl-3-hydroxy-hexa-decanoyl-ACP hydro-lyase (rxn05406_c0), EC 4.2.1.0
   15-methyl-3-hydroxy-hexa-decanoyl-ACP → H2O + 15-methyl-trans-hexa-dec-2-enoyl-ACP  (cytosol)
   Genes: unknown gene

129. 15-methyl-trans-hexa-dec-2-enoyl-ACP:NAD+ oxidoreductase (A-specific) (rxn05444_c0), EC 1.3.1.0
   H + NADH + 15-methyl-trans-hexa-dec-2-enoyl-ACP → NAD + 15-methyl-hexa-decanoyl-ACP  (cytosol)
   Genes: unknown gene

130. 15-methyl-hexa-decanoyl-ACP:[acyl-carrier-protein] transferase (rxn05454_c0), EC 2.3.1.0
   CoA + 15-methyl-hexa-decanoyl-ACP → Iso C170 CoA C38H64N7O17P3S1 + ACP  (cytosol)
   Genes: unknown gene

131. 2-methylbutanoyl-CoA:[acyl-carrier-protein] transferase (rxn05358_c0), EC 2.3.1.0
   ACP + 2-Methylbutyryl-CoA → CoA + 2-methylbutyryl-ACP  (cytosol)
   Genes: unknown gene

132. 4-methyl-3-oxo-hexanoyl-ACP:malonyl-[acyl-carrier-protein] C-acyltransferase (decarboxylating) (rxn05359_c0), EC 2.3.1.0
   H + Malonyl-acyl-carrierprotein- + 2-methylbutyryl-ACP → CO2 + ACP + 4-methyl-3-oxo-hexanoyl-ACP  (cytosol)
   Genes: fig|267377.1.peg.1211

133. 4-methyl-3-oxo-hexanoyl-ACP:NADP+ oxidoreductase (rxn05360_c0), EC 1.1.1.0
   H + NADPH + 4-methyl-3-oxo-hexanoyl-ACP → NADP + 4-methyl-3-hydroxy-hexanoyl-ACP  (cytosol)
   Genes: unknown gene

134. 4-methyl-3-hydroxy-hexanoyl-ACP hydro-lyase (rxn05361_c0), EC 4.2.1.0
   4-methyl-3-hydroxy-hexanoyl-ACP → H2O + 4-methyl-trans-hex-2-enoyl-ACP  (cytosol)
   Genes: unknown gene

135. 4-methyl-trans-hex-2-enoyl-ACP:NADP+ oxidoreductase (A-specific) (rxn05362_c0), EC 1.3.1.0
   H + NADPH + 4-methyl-trans-hex-2-enoyl-ACP → NADP + 4-methyl-hexanoyl-ACP  (cytosol)
   Genes: unknown gene

136. 4-methyl-hexanoyl-ACP:malonyl-[acyl-carrier-protein] C-acyltransferase (decarboxylating) (rxn05363_c0), EC 2.3.1.0
   H + Malonyl-acyl-carrierprotein- + 4-methyl-hexanoyl-ACP → CO2 + ACP + 6-methyl-3-oxo-octanoyl-ACP  (cytosol)
   Genes: fig|267377.1.peg.1211

137. 6-methyl-3-oxo-octanoyl-ACP:NADP+ oxidoreductase (rxn05364_c0), EC 1.1.1.0
   H + NADPH + 6-methyl-3-oxo-octanoyl-ACP → NADP + 6-methyl-3-hydroxy-octanoyl-ACP  (cytosol)
   Genes: unknown gene

138. 6-methyl-3-hydroxy-octanoyl-ACP hydro-lyase (rxn05365_c0), EC 4.2.1.0
   6-methyl-3-hydroxy-octanoyl-ACP → H2O + 6-methyl-trans-oct-2-enoyl-ACP  (cytosol)
   Genes: unknown gene

139. 6-methyl-trans-oct-2-enoyl-ACP:NADP+ oxidoreductase (A-specific) (rxn05366_c0), EC 1.3.1.0
   H + NADPH + 6-methyl-trans-oct-2-enoyl-ACP → NADP + 6-methyl-octanoyl-ACP  (cytosol)
   Genes: unknown gene

140. 6-methyl-octanoyl-ACP:malonyl-[acyl-carrier-protein] C-acyltransferase (decarboxylating) (rxn05367_c0), EC 2.3.1.0
   H + Malonyl-acyl-carrierprotein- + 6-methyl-octanoyl-ACP → CO2 + ACP + 8-methyl-3-oxo-decanoyl-ACP  (cytosol)
   Genes: fig|267377.1.peg.1211

141. 8-methyl-3-oxo-decanoyl-ACP:NADP+ oxidoreductase (rxn05368_c0), EC 1.1.1.0
   H + NADPH + 8-methyl-3-oxo-decanoyl-ACP → NADP + 8-methyl-3-hydroxy-decanoyl-ACP  (cytosol)
   Genes: unknown gene

142. 8-methyl-3-hydroxy-decanoyl-ACP hydro-lyase (rxn05369_c0), EC 4.2.1.0
   8-methyl-3-hydroxy-decanoyl-ACP → H2O + 8-methyl-trans-dec-2-enoyl-ACP  (cytosol)
   Genes: unknown gene

143. 8-methyl-trans-dec-2-enoyl-ACP:NADP+ oxidoreductase (A-specific) (rxn05370_c0), EC 1.3.1.0
   H + NADPH + 8-methyl-trans-dec-2-enoyl-ACP → NADP + 8-methyl-decanoyl-ACP  (cytosol)
   Genes: unknown gene

144. 8-methyl-decanoyl-ACP:malonyl-[acyl-carrier-protein] C-acyltransferase (decarboxylating) (rxn05371_c0), EC 2.3.1.0
   H + Malonyl-acyl-carrierprotein- + 8-methyl-decanoyl-ACP → CO2 + ACP + 10-methyl-3-oxo-dodecanoyl-ACP  (cytosol)
   Genes: fig|267377.1.peg.1211

145. 10-methyl-3-oxo-dodecanoyl-ACP:NADP+ oxidoreductase (rxn05372_c0), EC 1.1.1.0
   H + NADPH + 10-methyl-3-oxo-dodecanoyl-ACP → NADP + 10-methyl-3-hydroxy-dodecanoyl-ACP  (cytosol)
   Genes: unknown gene

146. 10-methyl-3-hydroxy-dodecanoyl-ACP hydro-lyase (rxn05373_c0), EC 4.2.1.0
   10-methyl-3-hydroxy-dodecanoyl-ACP → H2O + 10-methyl-trans-dodec-2-enoyl-ACP  (cytosol)
   Genes: unknown gene

147. 10-methyl-trans-dodec-2-enoyl-ACP:NADP+ oxidoreductase (A-specific) (rxn05374_c0), EC 1.3.1.0
   H + NADPH + 10-methyl-trans-dodec-2-enoyl-ACP → NADP + 10-methyl-dodecanoyl-ACP  (cytosol)
   Genes: unknown gene

148. 10-methyl-dodecanoyl-ACP:malonyl-[acyl-carrier-protein] C-acyltransferase (decarboxylating) (rxn05375_c0), EC 2.3.1.0
   H + Malonyl-acyl-carrierprotein- + 10-methyl-dodecanoyl-ACP → CO2 + ACP + 12-methyl-3-oxo-tetra-decanoyl-ACP  (cytosol)
   Genes: fig|267377.1.peg.1211

149. 12-methyl-3-oxo-tetra-decanoyl-ACP:NADP+ oxidoreductase (rxn05376_c0), EC 1.1.1.0
   H + NADPH + 12-methyl-3-oxo-tetra-decanoyl-ACP → NADP + 12-methyl-3-hydroxy-tetra-decanoyl-ACP  (cytosol)
   Genes: unknown gene

150. 12-methyl-3-hydroxy-tetra-decanoyl-ACP hydro-lyase (rxn05377_c0), EC 4.2.1.0
   12-methyl-3-hydroxy-tetra-decanoyl-ACP → H2O + 12-methyl-trans-tetra-dec-2-enoyl-ACP  (cytosol)
   Genes: unknown gene

151. 12-methyl-trans-tetra-dec-2-enoyl-ACP:NADP+ oxidoreductase (A-specific) (rxn05378_c0), EC 1.3.1.0
   H + NADPH + 12-methyl-trans-tetra-dec-2-enoyl-ACP → NADP + 12-methyl-tetra-decanoyl-ACP  (cytosol)
   Genes: unknown gene

152. 12-methyl-tetra-decanoyl-ACP:malonyl-[acyl-carrier-protein] C-acyltransferase (decarboxylating) (rxn05379_c0), EC 2.3.1.0
   H + Malonyl-acyl-carrierprotein- + 12-methyl-tetra-decanoyl-ACP → CO2 + ACP + 14-methyl-3-oxo-hexa-decanoyl-ACP  (cytosol)
   Genes: fig|267377.1.peg.1211

153. 14-methyl-3-oxo-hexa-decanoyl-ACP:NADP+ oxidoreductase (rxn05380_c0), EC 1.1.1.0
   H + NADPH + 14-methyl-3-oxo-hexa-decanoyl-ACP → NADP + 14-methyl-3-hydroxy-hexa-decanoyl-ACP  (cytosol)
   Genes: unknown gene

154. 14-methyl-3-hydroxy-hexa-decanoyl-ACP hydro-lyase (rxn05381_c0), EC 4.2.1.0
   14-methyl-3-hydroxy-hexa-decanoyl-ACP → H2O + 14-methyl-trans-hexa-dec-2-enoyl-ACP  (cytosol)
   Genes: unknown gene

155. 14-methyl-trans-hexa-dec-2-enoyl-ACP:NAD+ oxidoreductase (A-specific) (rxn05438_c0), EC 1.3.1.0
   H + NADH + 14-methyl-trans-hexa-dec-2-enoyl-ACP → NAD + 14-methyl-hexa-decanoyl-ACP  (cytosol)
   Genes: unknown gene

156. 14-methyl-hexa-decanoyl-ACP:[acyl-carrier-protein] transferase (rxn05452_c0), EC 2.3.1.0
   CoA + 14-methyl-hexa-decanoyl-ACP → Anteiso C170 CoA C38H64N7O17P3S1 + ACP  (cytosol)
   Genes: unknown gene

157. tetradecanoyl-ACP:[acyl-carrier-protein] transferase (rxn05457_c0)
   Myristoyl-CoA + ACP → CoA + Myristoyl-ACP  (cytosol)
   Genes: unknown gene

158. 3-methylbutanoyl-CoA:[acyl-carrier-protein] transferase (rxn05383_c0), EC 2.3.1.0
   ACP + Isovaleryl-CoA → CoA + isovaleryl-ACP  (cytosol)
   Genes: unknown gene

159. 3-methylbutanoyl-ACP:malonyl-[acyl-carrier-protein] C-acyltransferase (decarboxylating) (rxn05384_c0), EC 2.3.1.0
   H + Malonyl-acyl-carrierprotein- + isovaleryl-ACP → CO2 + ACP + 5-methyl-3-oxo-hexanoyl-ACP  (cytosol)
   Genes: fig|267377.1.peg.1211

160. 5-methyl-3-oxo-hexanoyl-ACP:NADP+ oxidoreductase (rxn05385_c0), EC 1.1.1.0
   H + NADPH + 5-methyl-3-oxo-hexanoyl-ACP → NADP + 5-methyl-3-hydroxy-hexanoyl-ACP  (cytosol)
   Genes: unknown gene

161. 5-methyl-3-hydroxy-hexanoyl-ACP hydro-lyase (rxn05386_c0), EC 4.2.1.0
   5-methyl-3-hydroxy-hexanoyl-ACP → H2O + 5-methyl-trans-hex-2-enoyl-ACP  (cytosol)
   Genes: unknown gene

162. 5-methyl-trans-hex-2-enoyl-ACP:NADP+ oxidoreductase (A-specific) (rxn05387_c0), EC 1.3.1.0
   H + NADPH + 5-methyl-trans-hex-2-enoyl-ACP → NADP + 5-methyl-hexanoyl-ACP  (cytosol)
   Genes: unknown gene

163. anteisopentadecanoyl-lipoteichoic acid synthesis (n=24), linked, N-acetylglucosamine substituted (rxn10314_c0), EC 2.7.8.-
   24 UDP-N-acetylglucosamine + Anteisopentadecanoyllipoteichoic_acid_n=24__linked__unsubstituted ⇌ 24 UDP + Anteisopentadecanoyllipoteichoic_acid_n=24__linked__N-acetyl-D-glucosamine  (cytosol)
   Genes: fig|267377.1.peg.1423

164. anteisopentadecanoyl-phosphatidate cytidylyltransferase (rxn10224_c0), EC 2.7.7.41
   CTP + 1_2-dianteisopentadecanoyl-sn-glycerol_3-phosphate ⇌ CDP-1_2-dianteisopentadecanoylglycerol + PPi  (cytosol)
   Genes: fig|267377.1.peg.1698

165. anteisopentadecanoyl-CDPdiacylglycerol-serine O-phosphatidyltransferase (rxn10230_c0), EC 2.7.8.8
   L-Serine + CDP-1_2-dianteisopentadecanoylglycerol → H + Dianteisopentadecanoylphosphatidylserine + CMP  (cytosol)
   Genes: fig|267377.1.peg.1171

166. CDP-diacylglycerol synthetase (n-C16:1) (rxn08310_c0), EC 2.7.7.41
   CTP + 1_2-dihexadec-9-enoyl-sn-glycerol_3-phosphate ⇌ PPi + CDP-1_2-dihexadec-9-enoylglycerol  (cytosol)
   Genes: fig|267377.1.peg.1698

167. Phosphatidylserine syntase (n-C16:1) (rxn09209_c0), EC 2.7.8.8
   L-Serine + CDP-1_2-dihexadec-9-enoylglycerol → H + CMP + phosphatidylserine_dihexadec-9-enoyl  (cytosol)
   Genes: fig|267377.1.peg.1171

168. fatty-acid--CoA ligase (hexadecenoate), peroxisomal (rxn09450_c0)
   H + CoA + ATP + hexadecenoate → PPi + AMP + Hexadecenoyl-CoA  (cytosol)
   Genes: fig|267377.1.peg.566

169. isopentadecanoyl-lipoteichoic acid synthesis (n=24), linked, N-acetylglucosamine substituted (rxn10313_c0), EC 2.7.8.-
   24 UDP-N-acetylglucosamine + Isopentadecanoyllipoteichoic_acid_n=24__linked__unsubstituted ⇌ 24 UDP + Isopentadecanoyllipoteichoic_acid_n=24__linked__N-acetyl-D-glucosamine  (cytosol)
   Genes: fig|267377.1.peg.1423

170. rxn04132 (rxn04132_c0)
   H2O + 5-Hydroxyisourate → CO2 + R-Allantoin  (cytosol)
   Genes: unknown gene

171. rxn04133 (rxn04133_c0)
   H2O + 5-Hydroxyisourate → CO2 + Allantoin  (cytosol)
   Genes: unknown gene

172. adenylate kinase (Inorganic triphosphate) (rxn10052_c0)
   H + AMP + Triphosphate → ADP + PPi  (cytosol)
   Genes: unknown gene

173. FMN-dependent monooxygenase (taurine) (rxn05737_c0), EC 1.14.14.5
   O2 + Taurine + FMNH2 → Sulfite + H2O + Aminoacetaldehyde + FMN  (cytosol)
   Genes: fig|267377.1.peg.58

174. aldehyde dehydrogenase (aminoacetaldehyde, NAD) (rxn05735_c0)
   H2O + NAD + Aminoacetaldehyde → 2 H + NADH + Glycine  (cytosol)
   Genes: fig|267377.1.peg.1487

175. D-Glucose-1-phosphate:riboflavin 5'-phosphotransferase (rxn00393_c0), EC 2.7.1.42
   FMN + (2R,3S,4R,5R)-2,3,4,5,6-pentahydroxyhexanal → Riboflavin + Glucose-1-phosphate  (cytosol)
   Genes: unknown gene

176. LPS heptose kinase I (LPS core synthesis) (rxn08708_c0)
   ATP + heptosyl-heptosyl-kdo2-lipidA → ADP + phospho-heptosyl-heptosyl-kdo2-lipidA  (cytosol)
   Genes: unknown gene

177. heptosyltransferase III (LPS core synthesis) (rxn08712_c0)
   ADP-L-glycero-D-manno-heptose + phospho-heptosyl-heptosyl-kdo2-lipidA → ADP + heptosyl-phospho-heptosyl-heptosyl-kdo2-lipidA  (cytosol)
   Genes: unknown gene

178. LPS heptose kinase II (LPS core synthesis) (rxn08709_c0)
   ATP + heptosyl-phospho-heptosyl-heptosyl-kdo2-lipidA → ADP + phospho-heptosyl-phospho-heptosyl-heptosyl-kdo2-lipidA  (cytosol)
   Genes: unknown gene

179. 3-deoxy-D-manno-octulosonic acid transferase III (LPS core biosynthesis) (rxn08954_c0)
   CMP-KDO + phospho-heptosyl-phospho-heptosyl-heptosyl-kdo2-lipidA → CMP + kdo-phospho-heptosyl-phospho-heptosyl-heptosyl-kdo2-lipidA  (cytosol)
   Genes: unknown gene

180. rhamnosyltransferase I (LPS core biosynthesis) (rxn09225_c0)
   dTDP-rhamnose + kdo-phospho-heptosyl-phospho-heptosyl-heptosyl-kdo2-lipidA → dTDP + inner_core_oligosaccharide_lipid_A  (cytosol)
   Genes: unknown gene

181. glucosyltransferase I (LPS core synthesis) (rxn08618_c0)
   UDP-glucose + inner_core_oligosaccharide_lipid_A → UDP + glucosyl-inner_core_oligosaccharide_lipid_A  (cytosol)
   Genes: fig|267377.1.peg.1293

182. galactosyltransferase I (LPS core synthesis) (rxn08583_c0)
   UDP-glucose + glucosyl-inner_core_oligosaccharide_lipid_A → UDP + galactosyl-glucosyl-inner_core_oligosaccharide_lipid_A  (cytosol)
   Genes: unknown gene

183. glucosyltransferase II (LPS core synthesis) (rxn08619_c0)
   UDP-glucose + galactosyl-glucosyl-inner_core_oligosaccharide_lipid_A → UDP + glucosyl-galactosyl-glucosyl-inner_core_oligosaccharide_lipid_A  (cytosol)
   Genes: unknown gene

184. glucosyltransferase III (LPS core synthesis) (rxn08620_c0)
   UDP-glucose + glucosyl-galactosyl-glucosyl-inner_core_oligosaccharide_lipid_A → UDP + glucosyl-glucosyl-galactosyl-glucosyl-inner_core_oligosaccharide_lipid_A  (cytosol)
   Genes: unknown gene

185. heptosyltransferase IV (LPS core synthesis) (rxn08713_c0)
   ADP-L-glycero-D-manno-heptose + glucosyl-glucosyl-galactosyl-glucosyl-inner_core_oligosaccharide_lipid_A → ADP + core_oligosaccharide_lipid_A  (cytosol)
   Genes: fig|267377.1.peg.356

186. guanylate kinase (GMP:dATP) (rxn09562_c0)
   dATP + GMP → dADP + GDP  (cytosol)
   Genes: unknown gene

187. 2-octaprenyl-6-methoxyphenol hydroxylase (rxn12224_c0)
   O2 + 2-Octaprenyl-6-methoxyphenol → H2O + 2-Octaprenyl-6-methoxy-1_4-benzoquinone  (cytosol)
   Genes: unknown gene

188. Peptidoglycan subunit synthesis (rxn10199_c0)
   Undecaprenyl-diphospho-N-acetylmuramoyl-N-acetylglucosamine-L-ala-D-glu-meso-2-6-diaminopimeloyl-D-ala-D-ala + Peptidoglycan_polymer_n-1_subunits → Bactoprenyl_diphosphate + Peptidoglycan_polymer_n_subunits  (cytosol)
   Genes: unknown gene

189. Adenosine 3',5'-bisphosphate 3'(2')-phosphohydrolase (rxn00137_c0), EC 3.1.3.7
   H2O + Adenosine_3-5-bisphosphate → H + Phosphate + AMP  (cytosol)
   Genes: unknown gene

190. 2-octaprenylphenol hydroxylase (rxn12225_c0)
   O2 + 2 2-Octaprenylphenol → 2 2-Octaprenyl-6-hydroxyphenol  (cytosol)
   Genes: unknown gene

191. 2,3-diketo-5-methylthio-1-phosphopentane degradation reaction (rxn08349_c0)
   3 H2O + 2 NAD + 2_3-diketo5-methylthio-1-phosphopentane → 5 H + Phosphate + Formate + 2 NADH + 4-methylthio_2-oxobutyrate  (cytosol)
   Genes: unknown gene

192. PPTT (rxn03892_c0), EC 2.5.1.-, 2.5.1.33
   Isopentenyldiphosphate + pendp → PPi + all-trans-Hexaprenyl_diphosphate  (cytosol)
   Genes: fig|267377.1.peg.45

193. trans-hexaprenyltranstransferase (rxn03891_c0), EC 2.5.1.-, 2.5.1.30
   Isopentenyldiphosphate + all-trans-Hexaprenyl_diphosphate ⇌ PPi + all-trans-Heptaprenyl_diphosphate  (cytosol)
   Genes: fig|267377.1.peg.45

194. rxn12008 (rxn12008_c0), EC 2.5.1.-
   Isopentenyldiphosphate + all-trans-Heptaprenyl_diphosphate → PPi + Farnesylfarnesylgeraniol  (cytosol)
   Genes: fig|267377.1.peg.45

195. APSPTi (rxn05256_c0), EC 1.8.4.10
   Reduced thioredoxin + APS → Oxidized thioredoxin + Sulfite + AMP  (cytosol)
   Genes: fig|267377.1.peg.1681

196. ADP_glucokinase
   ADP + (2R,3S,4R,5R)-2,3,4,5,6-pentahydroxyhexanal ⇌ D-glucose-6-phosphate + AMP  (cytosol)
   Genes: pfkC

197. D-Glucose-6-phosphate ketol-isomerase (rxn00558_c0), EC 5.3.1.9
   D-glucose-6-phosphate ⇌ D-fructose-6-phosphate  (cytosol)
   Genes: fig|267377.1.peg.1295

198. Aconitase
   Citrate → H2O + cis-Aconitate  (cytosol)
   Genes: hacA

199. Aconitase_II
   H2O + cis-Aconitate → D-threo-Isocitrate  (cytosol)
   Genes: hacA

200. Isocitrate_dehydrogenase
   NADP + D-threo-Isocitrate → CO2 + NADPH + 2-oxoglutarate  (cytosol)
   Genes: aksF

201. 2_Phosphosulfolactate_phosphohydrolase
   H2O + 2R-Phosphosulfolactate → H + Phosphate + (R)-sulfolactate  (cytosol)
   Genes: comB

202. Isopropylmalate_isomerase_I
   Citramalate → H2O + Citraconate  (cytosol)
   Genes: MMP_RS05930

203. Isopropylmalate_isomerase_II
   H2O + Citraconate → beta-methyl-D-malate  (cytosol)
   Genes: hacA

204. Methylmalate_dehydrogenase
   NAD + beta-methyl-D-malate → CO2 + NADH + 2-Oxobutyrate  (cytosol)
   Genes: MMP_RS02855

205. fumarate reductase (rxn08527_c0), EC 1.3.99.1
   Fumarate + Menaquinol_8 ⇌ Succinate + Menaquinone_8  (cytosol)
   Genes: (fig|267377.1.peg.1277 and fig|267377.1.peg.1067) or fig|267377.1.peg.1277

206. dihydroorotic acid (menaquinone-8) (rxn08336_c0), EC 1.3.3.1
   Menaquinone_8 + S-Dihydroorotate → Menaquinol_8 + Orotate  (cytosol)
   Genes: fig|267377.1.peg.439 and fig|267377.1.peg.919

207. fumarate reductase (rxn08528_c0), EC 1.3.99.1
   Fumarate + 2-Demethylmenaquinol_8 ⇌ Succinate + 2-Demethylmenaquinone_8  (cytosol)
   Genes: (fig|267377.1.peg.1277 and fig|267377.1.peg.1067) or fig|267377.1.peg.1277

208. S-adenosylmethione:2-demethylmenaquinone methyltransferase (rxn10094_c0)
   S-Adenosyl-L-methionine + 2-Demethylmenaquinone_8 → H + Menaquinone_8 + S-Adenosyl-homocysteine  (cytosol)
   Genes: fig|267377.1.peg.497

209. S-adenosyl-L-methionine:cobalt-factor-II C20-methyltransferase (rxn04046_c0), EC 2.1.1.151
   S-Adenosyl-L-methionine + Cobalt-precorrin_2 ⇌ H + S-Adenosyl-homocysteine + Cobalt-precorrin_3  (cytosol)
   Genes: fig|267377.1.peg.319

210. S-adenosylmethione:2-demthylmenaquinone methyltransferase (menaquinone 7) (rxn13661_c0)
   H + S-Adenosyl-homocysteine + Menaquinone_7 → S-Adenosyl-L-methionine + 2dmmq7  (cytosol)
   Genes: unknown gene

211. DHNAOT7 (rxn05267_c0)
   CO2 + NADH + PPi + 2dmmq7 → NAD + all-trans-Heptaprenyl_diphosphate + 1-4-Dihydroxy-2-naphthoate  (cytosol)
   Genes: unknown gene

212. O-Succinylbenzoyl-CoA 1,4-dihydroxy-2-naphthoate-lyase (rxn02898_c0), EC 4.1.3.36
   CoA + 1-4-Dihydroxy-2-naphthoate → Succinylbenzoyl-CoA  (cytosol)
   Genes: unknown gene

213. Biotin synthase (rxn08180_c0), EC 2.8.1.6
   S-Adenosyl-L-methionine + Dethiobiotin + S → H + L-Methionine + 5'-Deoxyadenosine + BIOT  (cytosol)
   Genes: fig|267377.1.peg.1238

214. Methyltransferase (rxn11944_c0), EC 2.1.1.-
   Tetrahydropteroyltri-L-glutamate + S-Adenosyl-L-methionine → H + 5-Methyltetrahydropteroyltri-L-glutamate + S-Adenosyl-homocysteine  (cytosol)
   Genes: fig|267377.1.peg.401

215. Trimethylamine N-oxide reductase (demethylmenaquinol 8) (rxn09315_c0)
   H2O + 2-Demethylmenaquinone_8 + CH33N → H + 2-Demethylmenaquinol_8 + CH33NO  (cytosol)
   Genes: fig|267377.1.peg.1502

216. protoporphyrinogen oxidase (anaerobic) (rxn09180_c0), EC 1.3.3.4
   3 Succinate + Protoporphyrin → 3 Fumarate + ProtoporphyrinogenIX  (cytosol)
   Genes: unknown gene